azospira_genomic (mishakula-group/community_sampling): indole-3-acetate biosynthesis II
Organism: an organism or community that the file does not name
15 reactions and 3 genes.
The model file names no subsystems; reactions are grouped by the subsystem or pathway that their identifiers have in BiGG, VMH, KEGG or MetaCyc, so a group may be only a fragment of its pathway.

reaction | equation | compartment | EC | gene rule | PMID
Acetamide amidohydrolase | H2O0 [oryzae_c] + Acetamide0 [oryzae_c] + 0.01 oryzae_AMID4_oryzae_c upper bound [fraction_reaction] -> NH30 [oryzae_c] + Acetate0 [oryzae_c] | several | 3.5.1.4 | oryzae_NC_016616_1_901104_899641 | -
L-Aspartate:2-oxoglutarate aminotransferase | 2-Oxoglutarate0 [oryzae_c] + L-Aspartate0 [oryzae_c] + 0.01 oryzae_ASPATh_oryzae_c upper bound [fraction_reaction] <-> L-Glutamate0 [oryzae_c] + Oxaloacetate0 [oryzae_c] + 0.01 oryzae_ASPATh_oryzae_c lower bound [fraction_reaction] | several | 2.6.1.1, 2.6.1.57, 2.6.1.27 | oryzae_NC_016616_1_2006561_2005374 or oryzae_NC_016616_1_2593136_2591949 | -
L-Tryptophan:2-oxoglutarate aminotransferase | 2-Oxoglutarate0 [oryzae_c] + L-Tryptophan0 [oryzae_c] + 0.01 oryzae_TRPTA_oryzae_c upper bound [fraction_reaction] <-> L-Glutamate0 [oryzae_c] + Indolepyruvate0 [oryzae_c] + 0.01 oryzae_TRPTA_oryzae_c lower bound [fraction_reaction] | several | 2.6.1.1, 2.6.1.57, 2.6.1.27 | oryzae_NC_016616_1_2006561_2005374 or oryzae_NC_016616_1_2593136_2591949 | -
L-Phenylalanine:2-oxoglutarate aminotransferase | 2-Oxoglutarate0 [oryzae_c] + L-Phenylalanine0 [oryzae_c] + 0.01 oryzae_rxn00493_oryzae_c0_oryzae_c upper bound [fraction_reaction] <-> L-Glutamate0 [oryzae_c] + Phenylpyruvate0 [oryzae_c] + 0.01 oryzae_rxn00493_oryzae_c0_oryzae_c lower bound [fraction_reaction] | several | 2.6.1.57 | oryzae_NC_016616_1_2006561_2005374 or oryzae_NC_016616_1_2593136_2591949 | -
L-tyrosine:2-oxoglutarate aminotransferase | 2-Oxoglutarate0 [oryzae_c] + L-Tyrosine0 [oryzae_c] + 0.01 oryzae_TYRTA_oryzae_c upper bound [fraction_reaction] <-> L-Glutamate0 [oryzae_c] + p-hydroxyphenylpyruvate0 [oryzae_c] + 0.01 oryzae_TYRTA_oryzae_c lower bound [fraction_reaction] | several | 2.6.1.57 | oryzae_NC_016616_1_2006561_2005374 or oryzae_NC_016616_1_2593136_2591949 | -
L-Cysteine:2-oxoglutarate aminotransferase | 2-Oxoglutarate0 [oryzae_c] + L-Cysteine0 [oryzae_c] + 0.01 oryzae_CYSAT_oryzae_c upper bound [fraction_reaction] <-> L-Glutamate0 [oryzae_c] + Mercaptopyruvate0 [oryzae_c] + 0.01 oryzae_CYSAT_oryzae_c lower bound [fraction_reaction] | several | 2.6.1.1, 2.6.1.57, 2.6.1.27 | oryzae_NC_016616_1_2006561_2005374 or oryzae_NC_016616_1_2593136_2591949 | -
L-cysteate:2-oxoglutarate aminotransferase | 2-Oxoglutarate0 [oryzae_c] + L-Cysteate0 [oryzae_c] + 0.01 oryzae_AATC_oryzae_c upper bound [fraction_reaction] <-> L-Glutamate0 [oryzae_c] + 3-Sulfopyruvate0 [oryzae_c] + 0.01 oryzae_AATC_oryzae_c lower bound [fraction_reaction] | several | 2.6.1.1, 2.6.1.57, 2.6.1.27 | oryzae_NC_016616_1_2006561_2005374 or oryzae_NC_016616_1_2593136_2591949 | -
3-sulfino-L-alanine:2-oxoglutarate aminotransferase | 2-Oxoglutarate0 [oryzae_c] + 3-Sulfinoalanine0 [oryzae_c] + 0.01 oryzae_rxn01906_oryzae_c0_oryzae_c upper bound [fraction_reaction] <-> L-Glutamate0 [oryzae_c] + 3-Sulfinopyruvate0 [oryzae_c] + 0.01 oryzae_rxn01906_oryzae_c0_oryzae_c lower bound [fraction_reaction] | several | 2.6.1.1, 2.6.1.57, 2.6.1.27 | oryzae_NC_016616_1_2006561_2005374 or oryzae_NC_016616_1_2593136_2591949 | -
5-Hydroxy-L-tryptophan:2-oxoglutarate aminotransferase | 2-Oxoglutarate0 [oryzae_c] + 5-Hydroxy-L-tryptophan0 [oryzae_c] + 0.01 oryzae_rxn01947_oryzae_c0_oryzae_c upper bound [fraction_reaction] <-> L-Glutamate0 [oryzae_c] + 5-Hydroxyindolepyruvate0 [oryzae_c] + 0.01 oryzae_rxn01947_oryzae_c0_oryzae_c lower bound [fraction_reaction] | several | 2.6.1.1, 2.6.1.57, 2.6.1.27 | oryzae_NC_016616_1_2006561_2005374 or oryzae_NC_016616_1_2593136_2591949 | -
L-erythro-4-hydroxyglutamate:2-oxoglutarate aminotransferase | 2-Oxoglutarate0 [oryzae_c] + L-erythro-4-Hydroxyglutamate0 [oryzae_c] + 0.01 oryzae_rxn15507_oryzae_c0_oryzae_c upper bound [fraction_reaction] <-> L-Glutamate0 [oryzae_c] + D-4-Hydroxy-2-oxoglutarate0 [oryzae_c] + 0.01 oryzae_rxn15507_oryzae_c0_oryzae_c lower bound [fraction_reaction] | several | 2.6.1.1, 2.6.1.57, 2.6.1.27 | oryzae_NC_016616_1_2006561_2005374 or oryzae_NC_016616_1_2593136_2591949 | -
2-phenylacetamide amidohydrolase | H2O0 [oryzae_c] + H+0 [oryzae_c] + 2-Phenylacetamide0 [oryzae_c] + 0.01 oryzae_AMID2_oryzae_c upper bound [fraction_reaction] -> NH30 [oryzae_c] + PACT0 [oryzae_c] | several | 3.5.1.4 | oryzae_NC_016616_1_901104_899641 | -
Indole-3-acetamide amidohydrolase | H2O0 [oryzae_c] + Indole-3-acetamide0 [oryzae_c] + 0.01 oryzae_AMID3_oryzae_c upper bound [fraction_reaction] -> NH30 [oryzae_c] + Indoleacetate0 [oryzae_c] | several | 3.5.1.4 | oryzae_NC_016616_1_901104_899641 | -
4-Guanidinobutanamide amidohydrolase | H2O0 [oryzae_c] + 4-Guanidinobutanamide0 [oryzae_c] + 0.01 oryzae_AMID_oryzae_c upper bound [fraction_reaction] -> NH30 [oryzae_c] + 4-Guanidinobutanoate0 [oryzae_c] | several | 3.5.1.4 | oryzae_NC_016616_1_901104_899641 | -
Acylamide aminohydrolase | H2O0 [oryzae_c] + Benzamide0 [oryzae_c] + 0.01 oryzae_rxn03869_oryzae_c0_oryzae_c upper bound [fraction_reaction] -> NH30 [oryzae_c] + Benzoate0 [oryzae_c] | several | 3.5.1.4 | oryzae_NC_016616_1_901104_899641 | -
Nicotinamidase | H2O0 [oryzae_c] + Nicotinamide0 [oryzae_c] + 0.01 oryzae_rxn38279_oryzae_c0_oryzae_c upper bound [fraction_reaction] -> NH30 [oryzae_c] + Niacin0 [oryzae_c] | several | 3.5.1.4 | oryzae_NC_016616_1_901104_899641 | -